A KEGG organism pathway
Organism: Mycobacterium canettii CIPT 140010059 (Prokaryotes > Bacteria > Actinomycetota > Mycobacterium)
Derived from the reference map by orthology, which does not show that the pathway is active here.
Only part of this genome's gene assignments is listed here.

Reactions
  2,4-Diamino-6-nitrotoluene => 4-Acetamido-2-amino-6-nitrotoluene. 2,4-Diamino-6-nitrotoluene + Acetyl-CoA <=> 4-Acetamido-2-amino-6-nitrotoluene + CoA (R08036, EC 2.3.1.5). Catalysed by arylamine N-acetyltransferase: nat (MCAN_35771).

Name of this pathway: Nitrotoluene degradation - Mycobacterium canettii CIPT 140010059
KEGG pathway mce00633
Class: Metabolism > Xenobiotics biodegradation and metabolism
